44275.5 (emmamglass/PATHGENN): Purine metabolism
Organism: Leptospira interrogans serovar Copenhageni
72 reactions and 122 genes.
The model file names no subsystems; reactions are grouped by the subsystem or pathway that their identifiers have in BiGG, VMH, KEGG or MetaCyc, so a group may be only a fragment of its pathway.
Identifiers like mee:DA075_27050 are KEGG genes, often of other species, which seem to stand in for this genome's matching genes.

1. Sulfate Adenylyltransferase, EC 2.7.7.4
   PPi + APS -> ATP + Sulfate  (cytosol)
   Genes: mee:DA075_27050 or gao:A2G06_08380 or aol:S58_11700 or nmv:NITMOv2_0338 or tmo:TMO_0687 or lil:LA_4220 or mym:A176_004709 or azc:AZC_0928 or mtea:DK419_27425 or trb:HB776_07385 or malg:MALG_02854 or lil:LA_4219

2. Adenylate Cyclase, Nucleus, EC 4.6.1.1
   ATP -> cAMP + PPi + H+  (cytosol)
   Genes: doa:AXF15_00100 or lil:LB_118 or mmas:MYMAC_004443 or tpx:Turpa_1643 or sur:STAUR_4866 or msa:Mycsm_05708 or paco:AACT_2965 or lil:LA_1184 or oac:Oscil6304_5106 or oxy:HCG48_15465 or bof:FQV39_14950 or dori:FH5T_13955 or lic:LIC_11437 or laj:A0128_16910 or rev:HUE57_01805 or tpx:Turpa_2775 or len:LEP3755_10520 or dfl:DFE_1957 or lgt:E4T54_05160 or lil:LA_3286 or lic:LIC_11343 or arp:NIES39_E02730 or pel:SAR11G3_00208 or cmr:Cycma_3864 or bok:DM82_134 or lil:LA_2968 or tmc:LMI_0371 or rhl:LPU83_pLPU83d0820 or lil:LA_3843 or obg:Verru16b_02434 or lfs:HFV01_24045 or lep:Lepto7376_4199 or aba:Acid345_2395 or nmv:NITMOv2_0464 or lil:LA_0565 or lic:LIC_20075 or lil:LA_0027 or oxy:HCG48_22930 or star:G3545_23690 or lic:LIC_12670 or rhz:RHPLAN_22740 or lic:LIC_13201 or lmay:DPV73_12440 or seon:BWZ22_11605 or ter:Tery_3412 or sok:D0B54_20820 or lil:LA_2834 or lis:LIL_10245 or rbm:TEF_07415 or oac:Oscil6304_2141 or lic:LIC_12598 or spkc:KC8_06955 or dol:Dole_0034 or lkm:EFP84_08625 or shd:SUTH_02109 or dfl:DFE_0669 or apm:HIMB5_00008340 or lis:LIL_12730 or camu:CA2015_3809

3. Adenosine 3',5'-Phosphate 5'-Nucleotidohydrolase, Nucleus, EC 3.1.4.17, 3.1.4.53
   H2O + cAMP -> AMP + H+  (cytosol)
   Genes: tah:SU86_008830 or metb:AW729_01355 or sus:Acid_2404

4. Guanylate Cyclase, Nucleus, EC 4.6.1.1, 4.6.1.2
   GTP -> cGMP + PPi + H+  (cytosol)
   Genes: doa:AXF15_00100 or lil:LB_118 or mmas:MYMAC_004443 or tpx:Turpa_1643 or sur:STAUR_4866 or msa:Mycsm_05708 or paco:AACT_2965 or lil:LA_1184 or oac:Oscil6304_5106 or oxy:HCG48_15465 or bof:FQV39_14950 or dori:FH5T_13955 or lic:LIC_11437 or laj:A0128_16910 or rev:HUE57_01805 or tpx:Turpa_2775 or len:LEP3755_10520 or dfl:DFE_1957 or lgt:E4T54_05160 or lil:LA_3286 or lic:LIC_11343 or arp:NIES39_E02730 or pel:SAR11G3_00208 or cmr:Cycma_3864 or bok:DM82_134 or lil:LA_2968 or tmc:LMI_0371 or rhl:LPU83_pLPU83d0820 or lil:LA_3843 or obg:Verru16b_02434 or lfs:HFV01_24045 or lep:Lepto7376_4199 or aba:Acid345_2395 or nmv:NITMOv2_0464 or lil:LA_0565 or lic:LIC_20075 or lil:LA_0027 or oxy:HCG48_22930 or star:G3545_23690 or lic:LIC_12670 or rhz:RHPLAN_22740 or lic:LIC_13201 or lmay:DPV73_12440 or seon:BWZ22_11605 or ter:Tery_3412 or sok:D0B54_20820 or lil:LA_2834 or lis:LIL_10245 or rbm:TEF_07415 or oac:Oscil6304_2141 or lic:LIC_12598 or spkc:KC8_06955 or dol:Dole_0034 or lkm:EFP84_08625 or shd:SUTH_02109 or dfl:DFE_0669 or apm:HIMB5_00008340 or lis:LIL_12730 or camu:CA2015_3809

5. Diphosphate 5-Phospho-Alpha-D-Ribosyltransferase, EC 2.4.2.22, 2.4.2.7, 2.4.2.8
   Guanine + PRPP -> GMP + PPi + H+  (cytosol)
   Genes: syf:Synpcc7942_2454 or lil:LB_176 or lil:LA_4295 or paeu:BN889_05176

6. 5'-AMP nucleotidase, EC 3.1.3.5
   H2O + GMP <-> Guanosine + Phosphate  (cytosol)
   Genes: pib:BBD41_29180 or lil:LA_3874

7. Guanylate Kinase, EC 2.7.4.8
   ATP + H+ + GMP <-> ADP + GDP  (cytosol)
   Genes: lis:LIL_11505

8. 1-(5'-Phosphoribosyl)-5-Amino-4-Imidazolecarboxamide:Pyrophosphate Phosphoribosyltransferase, EC 2.4.2.7
   5-Amino-4-imidazolecarboxyamide + PRPP -> AICAR + PPi + H+  (cytosol)
   Genes: syf:Synpcc7942_2454 or lil:LB_176

9. 6-N-(1,2-Dicarboxyethyl)Amp Amp-Lyase, EC 4.3.2.2
   SAICAR <-> Fumarate + AICAR  (cytosol)
   Genes: lil:LA_3080

10. 6-N-(1,2-dicarboxyethyl)AMP AMP-lyase, EC 4.3.2.2
   Adenylosuccinate <-> AMP + Fumarate  (cytosol)
   Genes: lil:LA_3080

11. 10-Formyltetrahydrofolate:5'-phosphoribosyl-5-amino-4-, EC 2.1.2.3
   10-Formyltetrahydrofolate + AICAR <-> FAICAR + Tetrahydrofolate  (cytosol)
   Genes: lic:LIC_11655

12. Phosphoribosylglycinamide Formyltransferase, EC 2.1.2.2
   10-Formyltetrahydrofolate + GAR <-> H+ + Tetrahydrofolate + N-Formyl-GAR  (cytosol)
   Genes: lic:LIC_11656 or lil:LA_4266

13. Phosphoribosylformylglycinamidine Synthase, EC 6.3.5.3
   H2O + ATP + L-Glutamine + N-Formyl-GAR -> ADP + Phosphate + L-Glutamate + H+ + 5'-Phosphoribosylformylglycinamidine  (cytosol)
   Genes: taci:TDSAC_1210 or tnr:Thena_1233

14. Phosphoribosylformylglycinamidine Cyclo-Ligase, EC 6.3.3.1
   5'-Phosphoribosylformylglycinamidine + ATP <-> AIR + ADP + Phosphate + H+  (cytosol)
   Genes: lil:LA_2935

15. 5-Amino-1-(5-Phospho-D-Ribosyl)Imidazole:Carbon-Dioxide Ligase (Adp-Forming), EC 6.3.4.18
   ATP + H2CO3 + AIR -> 5-phosphoribosyl-5-carboxyaminoimidazole + ADP + Phosphate + 2 H+  (cytosol)
   Genes: lic:LIC_12293

16. IMP 1,2-hydrolase (decyclizing), EC 2.1.2.3, 3.5.4.10
   FAICAR -> H2O + IMP  (cytosol)
   Genes: lic:LIC_11655

17. 5'-AMP nucleotidase, EC 3.1.3.5, 3.1.3.99
   IMP + H2O <-> Phosphate + Inosine  (cytosol)
   Genes: pib:BBD41_29180 or lil:LA_3874

18. Adenosine Deaminase, EC 3.5.4.4
   H2O + H+ + Adenosine <-> NH3 + Inosine  (cytosol)
   Genes: ssm:Spirs_4303 or shn:Shewana3_4117

19. ADENYLOSUCCINATE-SYNTHASE-RXN, EC 6.3.4.4
   GTP + L-Aspartate + IMP -> Adenylosuccinate + Phosphate + GDP + 2 H+  (cytosol)
   Genes: lil:LA_1110

20. IMP dehydrogenase, EC 1.1.1.205
   H2O + NAD + IMP <-> NADH + H+ + XMP  (cytosol)
   Genes: ftu:FTT_1317c or lil:LA_1986

21. Xanthosine 5'-Phosphate Phosphohydrolase, EC 3.1.3.5
   XMP + H2O -> Xanthosine + Phosphate  (cytosol)
   Genes: pib:BBD41_29180 or lil:LA_3874

22. Gmp Synthetase, EC 6.3.4.1, 6.3.5.2
   ATP + NH3 + XMP -> PPi + AMP + 3 H+ + GMP  (cytosol)
   Genes: lil:LA_2087 or axo:NH44784_059261

23. GMP synthase, EC 6.3.5.2
   H2O + ATP + L-Glutamine + XMP -> PPi + AMP + L-Glutamate + 3 H+ + GMP  (cytosol)
   Genes: lil:LA_2087 or axo:NH44784_059261

24. 3.6.4.9-RXN, EC 3.6.1.15, 3.6.1.3, 3.6.1.5
   H2O + ATP -> ADP + Phosphate + H+  (cytosol)
   Genes: saf:SULAZ_1426 or lic:LIC_12982 or cthd:CDO33_11130 or aaxa:NCTC10138_00241 or pdag:4362423_01603

25. 5'-Nucleotidase, EC 3.1.3.5
   H2O + AMP -> Phosphate + Adenosine  (cytosol)
   Genes: pib:BBD41_29180 or lil:LA_3874

26. Purine Nucleoside Phosphorylase, EC 2.4.2.1
   Phosphate + Adenosine <-> Adenine + Ribose 1-phosphate  (cytosol)
   Genes: lil:LA_0973

27. ADENPRIBOSYLTRAN-RXN, EC 2.4.2.7, 2.4.2.8
   PRPP + Adenine -> PPi + AMP + H+  (cytosol)
   Genes: syf:Synpcc7942_2454 or lil:LB_176 or lil:LA_4295 or paeu:BN889_05176

28. Adenine aminohydrolase, EC 3.5.4.2
   H2O + H+ + Adenine <-> NH3 + HYXN  (cytosol)
   Genes: acin:CBP34_04590

29. Hypoxanthine Phosphoribosyltransferase, EC 2.4.2.8
   HYXN + PRPP -> PPi + H+ + IMP  (cytosol)
   Genes: lil:LA_4295 or paeu:BN889_05176

30. Inosine:Phosphate Alpha-D-Ribosyltransferase, EC 2.4.2.1, 2.4.2.15
   HYXN + Ribose 1-phosphate -> Phosphate + Inosine  (cytosol)
   Genes: lil:LA_0973

31. Purine Nucleoside Phosphorylase, EC 2.4.2.1, 2.4.2.15
   Guanine + Ribose 1-phosphate -> Phosphate + Guanosine  (cytosol)
   Genes: lil:LA_0973

32. Xanthosine:Orthophosphate Ribosyltransferase, EC 2.4.2.-, 2.4.2.1
   XAN + Ribose 1-phosphate -> Phosphate + Xanthosine  (cytosol)
   Genes: lil:LA_0973

33. 2'-Deoxyadenosine 5'-monophosphate phosphohydrolase, EC 3.1.3.5
   dAMP + H2O -> Phosphate + Deoxyadenosine  (cytosol)
   Genes: pib:BBD41_29180 or lil:LA_3874

34. Deoxyadenosine Aminohydrolase, EC 3.5.4.4
   Deoxyadenosine + H2O + H+ <-> Deoxyinosine + NH3  (cytosol)
   Genes: ssm:Spirs_4303 or shn:Shewana3_4117

35. ATP:IDP phosphotransferase, EC 2.7.4.6
   IDP + ATP <-> ITP + ADP  (cytosol)
   Genes: lil:LA_4168

36. Inosine 5'-triphosphate pyrophosphohydrolase, EC 3.6.1.-, 3.6.1.19, 3.6.1.8
   H2O + ITP -> PPi + 2 H+ + IMP  (cytosol)
   Genes: lil:LA_3666 or pdag:4362423_01603

37. ATP:ADP phosphatransferase
   ->
   Genes: lil:LA_4168 Closed in the default model.

38. Gdp Phosphotransferase, EC 2.7.4.6
   ATP + GDP <-> ADP + GTP  (cytosol)
   Genes: lil:LA_4168

39. Atp:Didp Phosphotransferase, EC 2.7.4.6
   dIDP + ATP <-> dITP + ADP  (cytosol)
   Genes: lil:LA_4168

40. 2'-Deoxyinosine-5'-triphosphate pyrophosphohydrolase, EC 3.6.1.-, 3.6.1.19
   H2O + dITP -> dIMP + PPi + 2 H+  (cytosol)
   Genes: lil:LA_3666

41. GTP diphosphohydrolase (diphosphate-forming), EC 3.6.1.19, 3.6.1.8
   H2O + GTP -> PPi + 2 H+ + GMP  (cytosol)
   Genes: lil:LA_3666 or pdag:4362423_01603

42. 2'-Deoxyguanosine 5'-diphosphate:oxidized-thioredoxin, EC 1.17.4.1
   GDP + trdrd <-> H2O + dGDP + trdox  (cytosol)
   Genes: lie:LIF_A1928

43. Dgdp Phosphotransferase, EC 2.7.4.6
   dGDP + ATP <-> dGTP + ADP  (cytosol)
   Genes: lil:LA_4168

44. 2'-Deoxyguanosine 5'-triphosphate diphosphohydrolase, EC 3.6.1.-, 3.6.1.19
   H2O + dGTP -> PPi + 2 H+ + dGMP  (cytosol)
   Genes: lil:LA_3666

45. 2'-Deoxyguanosine 5'-monophosphate phosphohydrolase, EC 3.1.3.5
   dGMP + H2O -> Deoxyguanosine + Phosphate  (cytosol)
   Genes: pib:BBD41_29180 or lil:LA_3874

46. dGTP triphosphohydrolase, EC 3.1.5.1
   H2O + dGTP <-> Deoxyguanosine + H+ + Triphosphate  (cytosol)
   Genes: lic:LIC_11663

47. Dgmp Phosphotransferase, EC 2.7.4.12, 2.7.4.8
   ATP + H+ + dGMP <-> ADP + dGDP  (cytosol)
   Genes: lis:LIL_11505

48. dATP:pyruvate O2-phosphotransferase, EC 2.7.1.40
   Phosphoenolpyruvate + H+ + dGDP <-> Pyruvate + dGTP  (cytosol)
   Genes: lil:LB_353 or lil:LA_2924

49. GTP:pyruvate 2-O-phosphotransferase, EC 2.7.1.40
   GDP + Phosphoenolpyruvate + H+ <-> Pyruvate + GTP  (cytosol)
   Genes: lil:LB_353 or lil:LA_2924

50. dATP:pyruvate 2-O-phosphotransferase, EC 2.7.1.40
   Phosphoenolpyruvate + H+ + dADP <-> Pyruvate + dATP  (cytosol)
   Genes: lil:LB_353 or lil:LA_2924

51. Dadp Phosphotransferase, EC 2.7.4.6
   dADP + ATP <-> dATP + ADP  (cytosol)
   Genes: lil:LA_4168

52. 2'-Deoxyadenosine 5'-diphosphate:oxidized-thioredoxin, EC 1.17.4.1
   ADP + trdrd <-> H2O + dADP + trdox  (cytosol)
   Genes: lie:LIF_A1928

53. Atp:Damp Phosphotransferase, EC 2.7.4.11, 2.7.4.3
   ATP + H+ + dAMP <-> ADP + dADP  (cytosol)
   Genes: lil:LA_0760

54. APS:ATP adenylyltransferase, EC 2.7.7.53
   ATP + APS -> AppppA + Sulfate + H+  (cytosol)
   Genes: mmal:CKJ54_13250 or cbe:Cbei_4080 or lie:LIF_A1650

55. P1,P4-Bis(5'-Adenosyl)-Tetraphosphate Adenylohydrolase, EC 3.6.1.17, 3.6.1.61
   H2O + AppppA <-> ATP + AMP + H+  (cytosol)
   Genes: bih:BIP78_1315

56. ADP:ATP adenylyltransferase, EC 2.7.7.53
   ATP + ADP -> Phosphate + H+ + AppppA  (cytosol)
   Genes: mmal:CKJ54_13250 or cbe:Cbei_4080 or lie:LIF_A1650

57. Phosphoribosylaminoimidazole-Succinocarboxamide Synthetase, EC 6.3.2.6
   5'-Phosphoribosyl-4-carboxy-5-aminoimidazole + ATP + L-Aspartate -> SAICAR + ADP + Phosphate + 2 H+  (cytosol)
   Genes: lil:LA_3513

58. Adenylylsulfate Kinase, EC 2.7.1.25
   ATP + APS <-> 3-phosphoadenylylsulfate + ADP + H+  (cytosol)
   Genes: aol:S58_11700 or nmv:NITMOv2_0338 or tmo:TMO_0687 or mym:A176_004709 or azc:AZC_0928 or trb:HB776_07385

59. Glutamine Ribosylpyrophosphate 5-Phosphate Amidotransferase, EC 2.4.2.14
   H2O + L-Glutamine + PRPP -> 5-Phosphoribosylamine + PPi + L-Glutamate + H+  (cytosol)
   Genes: lic:LIC_13262

60. Phosphoribosylglycinamide Synthetase, EC 6.3.4.13
   ATP + Glycine + 5-Phosphoribosylamine -> ADP + Phosphate + H+ + GAR  (cytosol)
   Genes: lic:LIC_10472

61. Adp-Ribose Pyrophosphatase, EC 3.6.1.-, 3.6.1.13, 3.6.1.21
   ADPribose + H2O -> AMP + 2 H+ + ribose-5-phosphate  (cytosol)
   Genes: lic:LIC_12589

62. Xmp:Pyrophosphate Phosphoribosyltransferase, EC 2.4.2.22, 2.4.2.8
   XAN + PRPP -> PPi + H+ + XMP  (cytosol)
   Genes: lil:LA_4295 or paeu:BN889_05176

63. 5-carboxyamino-1-(5-phospho-D-ribosyl)imidazole carboxymutase, EC 5.4.99.18
   5'-Phosphoribosyl-4-carboxy-5-aminoimidazole -> H+ + 5-phosphoribosyl-5-carboxyaminoimidazole  (cytosol)
   Genes: lil:LA_1463

64. Adenylokinase, EC 2.7.4.3
   ATP + AMP + H+ <-> 2 ADP  (cytosol)
   Genes: lil:LA_0760

65. P1,P4-Bis(5'-nucleosyl)-tetraphosphate nucleotidohydrolase, EC 3.6.1.17
   XppppX + H2O -> H+ + XMP + XTP  (cytosol)
   Genes: bih:BIP78_1315

66. XTP pyrophosphohydrolase, EC 3.6.1.-, 3.6.1.19, 3.6.1.66
   XTP + H2O -> PPi + 2 H+ + XMP  (cytosol)
   Genes: lil:LA_3666

67. Bis(5'-Nucleosyl)-Tetraphosphatase (Asymmetrical), EC 3.6.1.17
   GppppG + H2O -> GTP + H+ + GMP  (cytosol)
   Genes: bih:BIP78_1315

68. Allantoate deiminase, EC 3.5.3.9
   Allantoate + H2O + 2 H+ <-> Ureidoglycine + CO2 + NH3  (cytosol)
   Genes: bon:A361_25325

69. ATP Pyrophosphatase, EC 3.6.1.8
   H2O + ATP -> PPi + AMP + 2 H+  (cytosol)
   Genes: pdag:4362423_01603

70. Gtp Diphosphokinase, EC 2.7.6.5
   ATP + GTP <-> AMP + 2 H+ + Guanosine 5'-triphosphate,3'-diphosphate  (cytosol)
   Genes: lic:LIC_11012

71. Guanosine-5'-Triphosphate,3'-Diphosphate Pyrophosphatase, EC 3.6.1.11, 3.6.1.40
   Guanosine 5'-triphosphate,3'-diphosphate + H2O -> Guanosine 3',5'-bis(diphosphate) + Phosphate + H+  (cytosol)
   Genes: lic:LIC_11257

72. Guanosine-3',5'-bis(diphosphate) 3'-pyrophosphohydrolase, EC 3.1.7.2
   H2O + Guanosine 3',5'-bis(diphosphate) -> PPi + GDP  (cytosol)
   Genes: lic:LIC_11012

Genes: ssm:Spirs_4303, shn:Shewana3_4117, mee:DA075_27050, gao:A2G06_08380, aol:S58_11700, nmv:NITMOv2_0338, tmo:TMO_0687, lil:LA_4220, mym:A176_004709, azc:AZC_0928, mtea:DK419_27425, trb:HB776_07385, malg:MALG_02854, lil:LA_4219, doa:AXF15_00100, lil:LB_118, mmas:MYMAC_004443, tpx:Turpa_1643, sur:STAUR_4866, msa:Mycsm_05708, paco:AACT_2965, lil:LA_1184, oac:Oscil6304_5106, oxy:HCG48_15465, bof:FQV39_14950, dori:FH5T_13955, lic:LIC_11437, laj:A0128_16910, rev:HUE57_01805, tpx:Turpa_2775, len:LEP3755_10520, dfl:DFE_1957, lgt:E4T54_05160, lil:LA_3286, lic:LIC_11343, arp:NIES39_E02730, pel:SAR11G3_00208, cmr:Cycma_3864, bok:DM82_134, lil:LA_2968, tmc:LMI_0371, rhl:LPU83_pLPU83d0820, lil:LA_3843, obg:Verru16b_02434, lfs:HFV01_24045, lep:Lepto7376_4199, aba:Acid345_2395, nmv:NITMOv2_0464, lil:LA_0565, lic:LIC_20075, lil:LA_0027, oxy:HCG48_22930, star:G3545_23690, lic:LIC_12670, rhz:RHPLAN_22740, lic:LIC_13201, lmay:DPV73_12440, seon:BWZ22_11605, ter:Tery_3412, sok:D0B54_20820, lil:LA_2834, lis:LIL_10245, rbm:TEF_07415, oac:Oscil6304_2141, lic:LIC_12598, spkc:KC8_06955, dol:Dole_0034, lkm:EFP84_08625, shd:SUTH_02109, dfl:DFE_0669, apm:HIMB5_00008340, lis:LIL_12730, camu:CA2015_3809, tah:SU86_008830, metb:AW729_01355, sus:Acid_2404, syf:Synpcc7942_2454, lil:LB_176, lil:LA_4295, paeu:BN889_05176, saf:SULAZ_1426, lic:LIC_12982, cthd:CDO33_11130, aaxa:NCTC10138_00241, pdag:4362423_01603, lic:LIC_11257, pib:BBD41_29180, lil:LA_3874, lil:LA_2087, axo:NH44784_059261, lil:LA_4168, lil:LA_3666, lie:LIF_A1928, mmal:CKJ54_13250, cbe:Cbei_4080, lie:LIF_A1650, lic:LIC_11656, lil:LA_4266, lil:LA_3513, lic:LIC_13262, lic:LIC_12589, lil:LA_1110, lil:LA_2935, lic:LIC_12293, lil:LA_3080, ftu:FTT_1317c, lil:LA_1986, lil:LB_353, lil:LA_2924, lil:LA_1463, lis:LIL_11505, lil:LA_0760, lic:LIC_11655, lic:LIC_10472, bih:BIP78_1315, bon:A361_25325, taci:TDSAC_1210, tnr:Thena_1233, acin:CBP34_04590, lil:LA_0973, lic:LIC_11663, lic:LIC_11012